SRR9275272.asm1 (Gibbons-Lab/2021_microbiome_course_data): PHAs Metabolism
Organism: an organism or community that the file does not name
94 reactions and 3 genes.
The model file names no subsystems; reactions are grouped by the subsystem or pathway that their identifiers have in BiGG, VMH, KEGG or MetaCyc, so a group may be only a fragment of its pathway.

- (R)-3-Hydroxyoctanoyl-[acyl-carrier protein] + Coenzyme A <=> Acyl carrier protein + (R)-Hydroxyoctanoyl-CoA in the cytosol. 3 Hydroxyacyl ACPCoA Transacylase, no gene assigned.
- (R)-Hydroxyoctanoyl-CoA <=> H2O + Trans-Oct-2-enoyl-CoA in the cytosol. 3 hydroxyacyl Coa dehydratase   3R  3 hydroxyoctanoyl CoA, encoded by k141_61_204.
- (R)-Hydroxyoctanoyl-CoA + H2O => 3 hydroxyoctanoic acid + Coenzyme A + H+ in the cytosol. R hydroxy acyl CoA thioesterase  C80, no gene assigned.
- 3 hydroxyoctanoic acid + ATP + Coenzyme A => (R)-Hydroxyoctanoyl-CoA + AMP + Diphosphate in the cytosol. R 3 Hydroxyacid Acyl CoA Synthetase  C80, encoded by k141_85_106.
- 3-Oxooctanoyl-CoA + H+ + Nicotinamide adenine dinucleotide phosphate - reduced <=> (R)-Hydroxyoctanoyl-CoA + Nicotinamide adenine dinucleotide phosphate in the cytosol. 3R  3 Hydroxyacyl CoANADP oxidoreductase (EC 1.1.1.36), encoded by k141_21_15.
- ATP + (R)-3-Hydroxybutanoate + Coenzyme A => (R)-3-Hydroxybutyryl-CoA + AMP + Diphosphate in the cytosol. R 3 Hydroxyacid Acyl CoA Synthetase  C40, encoded by k141_85_106.
- 3-Oxodecanoyl-CoA + H+ + Nicotinamide adenine dinucleotide phosphate - reduced <=> (R)-Hydroxydecanoyl-CoA + Nicotinamide adenine dinucleotide phosphate in the cytosol. 3R  3 Hydroxyacyl CoANADP oxidoreductase (EC 1.1.1.36), encoded by k141_21_15.
- (R)-Hydroxydecanoyl-CoA <=> Trans-Dec-2-enoyl-CoA + H2O in the cytosol. 3 hydroxyacyl Coa dehydratase   3R  3 hydroxydecanoyl CoA, encoded by k141_61_204.
- (R)-Hydroxydecanoyl-CoA + H2O => 3 hydroxydecanoic acid + Coenzyme A + H+ in the cytosol. R hydroxy acyl CoA thioesterase  C100, no gene assigned.
- 3 hydroxydecanoic acid + ATP + Coenzyme A => (R)-Hydroxydecanoyl-CoA + AMP + Diphosphate in the cytosol. R 3 Hydroxyacid Acyl CoA Synthetase  C100, encoded by k141_85_106.
- 3-Oxododecanoyl-CoA + H+ + Nicotinamide adenine dinucleotide phosphate - reduced <=> (R)-3-Hydroxydodecanoyl-CoA + Nicotinamide adenine dinucleotide phosphate in the cytosol. R  Hydroxyacyl CoANADP oxidoreductase, encoded by k141_21_15.
- (R)-3-Hydroxydodecanoyl-CoA <=> Trans-Dodec-2-enoyl-CoA + H2O in the cytosol. 3 hydroxyacyl Coa dehydratase   3R  3 hydroxydodecanoyl CoA, encoded by k141_61_204.
- (R)-3-Hydroxydodecanoyl-CoA + H2O => 3 Hydroxydodecanoic acid + Coenzyme A + H+ in the cytosol. R hydroxy acyl CoA thioesterase  C120, no gene assigned.
- 3 Hydroxydodecanoic acid + ATP + Coenzyme A => (R)-3-Hydroxydodecanoyl-CoA + AMP + Diphosphate in the cytosol. R 3 Hydroxyacid Acyl CoA Synthetase  C120, encoded by k141_85_106.
- 3 oxo 5Z dodedecenyl CoA + H+ + Nicotinamide adenine dinucleotide phosphate - reduced <=> (R)-Hydroxydodecanoyl-5-en-CoA + Nicotinamide adenine dinucleotide phosphate in the cytosol. R  Hydroxyacyl CoANADP oxidoreductase, encoded by k141_21_15.
- (R)-Hydroxydodecanoyl-5-en-CoA <=> Trans cis dodedeca 2 5 dienoyl CoA + H2O in the cytosol. 3 hydroxyacyl Coa dehydratase   3R  3 hydroxy  5Z  dodedecenyl CoA, encoded by k141_61_204.
- (R)-Hydroxydodecanoyl-5-en-CoA + H2O => 3 Hydroxydodecanoic 5 en acid + Coenzyme A + H+ in the cytosol. R hydroxy acyl CoA thioesterase  C121, no gene assigned.
- 3 Hydroxydodecanoic 5 en acid + ATP + Coenzyme A => (R)-Hydroxydodecanoyl-5-en-CoA + AMP + Diphosphate in the cytosol. R 3 Hydroxyacid Acyl CoA Synthetase  C121, encoded by k141_85_106.
- 3 oxo 6Z dodedecenyl CoA + H+ + Nicotinamide adenine dinucleotide phosphate - reduced <=> 3 hydroxy 6Z dodedecenyl CoA + Nicotinamide adenine dinucleotide phosphate in the cytosol. R  Hydroxyacyl CoANADP oxidoreductase, encoded by k141_21_15.
- 3 hydroxy 6Z dodedecenyl CoA <=> Trans cis dodedec 2 6 dienoyl CoA + H2O in the cytosol. 3 hydroxyacyl Coa dehydratase   R  3 hydroxy  6Z  dodedecenyl CoA, encoded by k141_61_204.
- 3 hydroxy 6Z dodedecenyl CoA + H2O => 3 Hydroxydodecanoic 6 en acid + Coenzyme A + H+ in the cytosol. R hydroxy acyl CoA thioesterase  C121d6, no gene assigned.
- 3 Hydroxydodecanoic 6 en acid + ATP + Coenzyme A => 3 hydroxy 6Z dodedecenyl CoA + AMP + Diphosphate in the cytosol. R 3 Hydroxyacid Acyl CoA Synthetase  C121d6, encoded by k141_85_106.
- 3-Oxotetradecanoyl-CoA + H+ + Nicotinamide adenine dinucleotide phosphate - reduced <=> (R)-3-hydroxytetradecanoyl-coa + Nicotinamide adenine dinucleotide phosphate in the cytosol. 3R  3 Hydroxyacyl CoANADP oxidoreductase (EC 1.1.1.36), encoded by k141_21_15.
- (R)-3-hydroxytetradecanoyl-coa <=> H2O + Trans-Tetradec-2-enoyl-CoA in the cytosol. 3 hydroxyacyl Coa dehydratase   3R  3 hydroxytetradecanoyl CoA, encoded by k141_61_204.
- (R)-3-hydroxytetradecanoyl-coa + H2O => 3 Hydroxytetradecanoic acid + Coenzyme A + H+ in the cytosol. R hydroxy acyl CoA thioesterase  C140, no gene assigned.
- 3 Hydroxytetradecanoic acid + ATP + Coenzyme A => (R)-3-hydroxytetradecanoyl-coa + AMP + Diphosphate in the cytosol. R 3 Hydroxyacid Acyl CoA Synthetase  C140, encoded by k141_85_106.
- 3 oxo 5Z tetradecenyl CoA + H+ + Nicotinamide adenine dinucleotide phosphate - reduced <=> 3 hydroxy 5Z tetradecenyl CoA + Nicotinamide adenine dinucleotide phosphate in the cytosol. R  Hydroxyacyl CoANADP oxidoreductase, encoded by k141_21_15.
- 3 hydroxy 5Z tetradecenyl CoA <=> H2O + Trans cis tetradeca 2 5 dienoyl CoA in the cytosol. 3 hydroxyacyl Coa dehydratase   3R  3 hydroxy  5Z  tetradecenyl CoA, encoded by k141_61_204.
- 3 hydroxy 5Z tetradecenyl CoA + H2O => 3 hydroxy 5Z tetradecenic acid + Coenzyme A + H+ in the cytosol. R hydroxy acyl CoA thioesterase  C141, no gene assigned.
- 3 hydroxy 5Z tetradecenic acid + ATP + Coenzyme A => 3 hydroxy 5Z tetradecenyl CoA + AMP + Diphosphate in the cytosol. R 3 Hydroxyacid Acyl CoA Synthetase  C141, encoded by k141_85_106.
- 3 oxo 7Z tetradecenyl CoA + H+ + Nicotinamide adenine dinucleotide phosphate - reduced <=> (R)-3-hydroxy-cis-myristol-7-eoyl-CoA + Nicotinamide adenine dinucleotide phosphate in the cytosol. R  Hydroxyacyl CoANADP oxidoreductase, encoded by k141_21_15.
- (R)-3-hydroxy-cis-myristol-7-eoyl-CoA <=> H2O + Trans cis tetradeca 2 7 dienoyl CoA in the cytosol. 3 hydroxyacyl Coa dehydratase   3R  3 hydroxy  7Z  tetradecenyl CoA, encoded by k141_61_204.
- (R)-3-hydroxy-cis-myristol-7-eoyl-CoA + H2O => 3 hydroxy cis myristol 7 en + Coenzyme A + H+ in the cytosol. R hydroxy acyl CoA thioesterase  C141, no gene assigned.
- 3 hydroxy cis myristol 7 en + ATP + Coenzyme A => (R)-3-hydroxy-cis-myristol-7-eoyl-CoA + AMP + Diphosphate in the cytosol. R 3 Hydroxyacid Acyl CoA Synthetase  C141, encoded by k141_85_106.
- 3 oxo 5Z 8Z tetradec dienyl CoA + H+ + Nicotinamide adenine dinucleotide phosphate - reduced <=> 3 hydroxy 5Z 8Z tetradecedienyl CoA + Nicotinamide adenine dinucleotide phosphate in the cytosol. R  Hydroxyacyl CoANADP oxidoreductase, encoded by k141_21_15.
- 3 hydroxy 5Z 8Z tetradecedienyl CoA <=> H2O + Trans cis cis tetradec 2 5 8 trienoyl CoA in the cytosol. 3 hydroxyacyl Coa dehydratase   3R  3 hydroxy 5Z 8Z  tetradecedienyl CoA, encoded by k141_61_204.
- 3 hydroxy 5Z 8Z tetradecedienyl CoA + H2O => 3 hydroxy 5Z 8Z tetradecedienic acid + Coenzyme A + H+ in the cytosol. R hydroxy acyl CoA thioesterase  C142, no gene assigned.
- 3 hydroxy 5Z 8Z tetradecedienic acid + ATP + Coenzyme A => 3 hydroxy 5Z 8Z tetradecedienyl CoA + AMP + Diphosphate in the cytosol. R 3 Hydroxyacid Acyl CoA Synthetase  C142, encoded by k141_85_106.
- 3-Oxohexanoyl-CoA + H+ + Nicotinamide adenine dinucleotide phosphate - reduced <=> (R)-Hydroxyhexanoyl-CoA + Nicotinamide adenine dinucleotide phosphate in the cytosol. 3R  3 Hydroxyacyl CoANADP oxidoreductase (EC 1.1.1.36), encoded by k141_21_15.
- (R)-Hydroxyhexanoyl-CoA <=> H2O + Trans-Hex-2-enoyl-CoA in the cytosol. 3 hydroxyacyl Coa dehydratase   3R  3 hydroxyhexanoyl CoA, encoded by k141_61_204.
- (R)-Hydroxyhexanoyl-CoA + H2O => 3 hydroxyhexanoic acid + Coenzyme A + H+ in the cytosol. R hydroxy acyl CoA thioesterase  C60, no gene assigned.
- 3 hydroxyhexanoic acid + ATP + Coenzyme A => (R)-Hydroxyhexanoyl-CoA + AMP + Diphosphate in the cytosol. R 3 Hydroxyacid Acyl CoA Synthetase  C60, encoded by k141_85_106.
- 3 oxoheptanoyl CoA + H+ + Nicotinamide adenine dinucleotide phosphate - reduced <=> 3 Hydroxyheptanoyl CoA + Nicotinamide adenine dinucleotide phosphate in the cytosol. 3R  3 Hydroxyacyl CoANADP oxidoreductase, encoded by k141_21_15.
- 3 Hydroxyheptanoyl CoA <=> H2O + Hep 2 enoyl CoA in the cytosol. 3 hydroxyacyl Coa dehydratase   3R  3 hydroxyheptanoyl CoA, encoded by k141_61_204.
- 3 Hydroxyheptanoyl CoA + H2O => 3 hydroxyheptanoic acid + Coenzyme A + H+ in the cytosol. R hydroxy acyl CoA thioesterase  C70, no gene assigned.
- 3 hydroxyheptanoic acid + ATP + Coenzyme A => 3 Hydroxyheptanoyl CoA + AMP + Diphosphate in the cytosol. R 3 Hydroxyacid Acyl CoA Synthetase  C70, encoded by k141_85_106.
- 3 Oxononanoyl CoA + H+ + Nicotinamide adenine dinucleotide phosphate - reduced <=> 3 Hydroxynonanoyl CoA + Nicotinamide adenine dinucleotide phosphate in the cytosol. 3R  3 Hydroxyacyl CoANADP oxidoreductase, encoded by k141_21_15.
- 3 Hydroxynonanoyl CoA <=> H2O + Nona 2 enoyl CoA in the cytosol. 3 hydroxyacyl Coa dehydratase   3R  3 hydroxynonanoyl CoA, encoded by k141_61_204.
- 3 Hydroxynonanoyl CoA + H2O => 3 hydroxynonanoic acid + Coenzyme A + H+ in the cytosol. R hydroxy acyl CoA thioesterase  C90, no gene assigned.
- 3 hydroxynonanoic acid + ATP + Coenzyme A => 3 Hydroxynonanoyl CoA + AMP + Diphosphate in the cytosol. R 3 Hydroxyacid Acyl CoA Synthetase  C90, encoded by k141_85_106.
- 3 Oxophenyldecanoyl CoA + H+ + Nicotinamide adenine dinucleotide phosphate - reduced <=> 3 Hydroxyphenyldecanoyl CoA + Nicotinamide adenine dinucleotide phosphate in the cytosol. R  Hydroxyacyl CoANADP oxidoreductase, encoded by k141_21_15.
- 3 Hydroxyphenyldecanoyl CoA <=> H2O + Phenyl deca 2 enoyl CoA in the cytosol. 3 hydroxyacyl Coa dehydratase   3R  3 hydroxyphenyldecanoyl CoA, encoded by k141_61_204.
- 3 Hydroxyphenyldecanoyl CoA + H2O => 3 Hydroxy 10 phenyldecanoic acid + Coenzyme A + H+ in the cytosol. R hydroxy phenyl acyl CoA thioesterase  Phenyl C100, no gene assigned.
- 3 Hydroxy 10 phenyldecanoic acid + ATP + Coenzyme A => 3 Hydroxyphenyldecanoyl CoA + AMP + Diphosphate in the cytosol. R 3 Hydroxyacid Acyl CoA Synthetase  Phenyl C100, encoded by k141_85_106.
- 3 Oxophenylbutanoyl CoA + H+ + Nicotinamide adenine dinucleotide phosphate - reduced <=> 3 Hydroxyphenylbutanoyl CoA + Nicotinamide adenine dinucleotide phosphate in the cytosol. R  Hydroxyacyl CoANADP oxidoreductase, encoded by k141_21_15.
- 3 Hydroxyphenylbutanoyl CoA <=> H2O + 4 Phenyl but 2 enoyl CoA in the cytosol. 3 hydroxyacyl Coa dehydratase   3R  3 hydroxyphenylbutanoyl CoA, encoded by k141_61_204.
- 3 Hydroxyphenylbutanoyl CoA + H2O => 3 Hydroxyphenylbutanoic acid + Coenzyme A + H+ in the cytosol. R hydroxy phenyl acyl CoA thioesterase  Phenyl C40, no gene assigned.
- 3 Hydroxyphenylbutanoic acid + ATP + Coenzyme A => 3 Hydroxyphenylbutanoyl CoA + AMP + Diphosphate in the cytosol. R 3 Hydroxyacid Acyl CoA Synthetase  Phenyl C40, encoded by k141_85_106.
- 3 Oxophenylpentanoyl CoA + H+ + Nicotinamide adenine dinucleotide phosphate - reduced <=> 3 Hydroxyphenylpentanoyl CoA + Nicotinamide adenine dinucleotide phosphate in the cytosol. R  Hydroxyacyl CoANADP oxidoreductase, encoded by k141_21_15.
- 3 Hydroxyphenylpentanoyl CoA <=> H2O + Phenyl pent 2 enoyl CoA in the cytosol. 3 hydroxyacyl Coa dehydratase   3R  3 hydroxyphenylpentanoyl CoA, encoded by k141_61_204.
- 3 Hydroxyphenylpentanoyl CoA + H2O => 3 Hydroxy 5 phenylpentanoic acic + Coenzyme A + H+ in the cytosol. R hydroxy phenyl acyl CoA thioesterase  Phenyl C50, no gene assigned.
- 3 Hydroxy 5 phenylpentanoic acic + ATP + Coenzyme A => 3 Hydroxyphenylpentanoyl CoA + AMP + Diphosphate in the cytosol. R 3 Hydroxyacid Acyl CoA Synthetase  Phenyl C50, encoded by k141_85_106.
- 3 Oxophenylhexanoyl CoA + H+ + Nicotinamide adenine dinucleotide phosphate - reduced <=> 3 Hydroxyphenylhexanoyl CoA + Nicotinamide adenine dinucleotide phosphate in the cytosol. R  Hydroxyacyl CoANADP oxidoreductase, encoded by k141_21_15.
- 3 Hydroxyphenylhexanoyl CoA <=> H2O + Phenyl hexa 2 enoyl CoA in the cytosol. 3 hydroxyacyl Coa dehydratase   3R  3 hydroxyphenylhexanoyl CoA, encoded by k141_61_204.
- 3 Hydroxyphenylhexanoyl CoA + H2O => 3 Hydroxy 6 phenylhexanoic acid + Coenzyme A + H+ in the cytosol. R hydroxy phenyl acyl CoA thioesterase  Phenyl C60, no gene assigned.
- 3 Hydroxy 6 phenylhexanoic acid + ATP + Coenzyme A => 3 Hydroxyphenylhexanoyl CoA + AMP + Diphosphate in the cytosol. R 3 Hydroxyacid Acyl CoA Synthetase  Phenyl C60, encoded by k141_85_106.
- 3 Oxophenylheptanoyl CoA + H+ + Nicotinamide adenine dinucleotide phosphate - reduced <=> 3 Hydroxyphenylheptanoyl CoA + Nicotinamide adenine dinucleotide phosphate in the cytosol. R  Hydroxyacyl CoANADP oxidoreductase, encoded by k141_21_15.
- 3 Hydroxyphenylheptanoyl CoA <=> H2O + Phenyl hepta 2 enoyl CoA in the cytosol. 3 hydroxyacyl Coa dehydratase   3R  3 hydroxyphenylheptanoyl CoA, encoded by k141_61_204.
- 3 Hydroxyphenylheptanoyl CoA + H2O => 3 Hydroxy 7 phenylheptanoic acid + Coenzyme A + H+ in the cytosol. R hydroxy phenyl acyl CoA thioesterase  Phenyl C70, no gene assigned.
- 3 Hydroxy 7 phenylheptanoic acid + ATP + Coenzyme A => 3 Hydroxyphenylheptanoyl CoA + AMP + Diphosphate in the cytosol. R 3 Hydroxyacid Acyl CoA Synthetase  Phenyl C70, encoded by k141_85_106.
- 3 Oxophenyloctanoyl CoA + H+ + Nicotinamide adenine dinucleotide phosphate - reduced <=> 3 Hydroxyphenyloctanoyl CoA + Nicotinamide adenine dinucleotide phosphate in the cytosol. R  Hydroxyacyl CoANADP oxidoreductase, encoded by k141_21_15.
- 3 Hydroxyphenyloctanoyl CoA <=> H2O + Phenyl octa 2 enoyl CoA in the cytosol. 3 hydroxyacyl Coa dehydratase   3R  3 hydroxyphenyloctanoyl CoA, encoded by k141_61_204.
- 3 Hydroxyphenyloctanoyl CoA + H2O => 3 Hydroxy 8 phenyloctanoic acid + Coenzyme A + H+ in the cytosol. R hydroxy phenyl acyl CoA thioesterase  Phenyl C80, no gene assigned.
- 3 Hydroxy 8 phenyloctanoic acid + ATP + Coenzyme A => 3 Hydroxyphenyloctanoyl CoA + AMP + Diphosphate in the cytosol. R 3 Hydroxyacid Acyl CoA Synthetase  Phenyl C80, encoded by k141_85_106.
- 3 Oxophenylnonanoyl CoA + H+ + Nicotinamide adenine dinucleotide phosphate - reduced <=> 3 Hydroxyphenylnonanoyl CoA + Nicotinamide adenine dinucleotide phosphate in the cytosol. R  Hydroxyacyl CoANADP oxidoreductase, encoded by k141_21_15.
- 3 Hydroxyphenylnonanoyl CoA <=> H2O + Phenyl nona 2 enoyl CoA in the cytosol. 3 hydroxyacyl Coa dehydratase   3R  3 hydroxyphenylnonanoyl CoA, encoded by k141_61_204.
- 3 Hydroxyphenylnonanoyl CoA + H2O => 3 Hydroxy 9 phenylnonanoic acid + Coenzyme A + H+ in the cytosol. R hydroxy phenyl acyl CoA thioesterase  Phenyl C90, no gene assigned.
- 3 Hydroxy 9 phenylnonanoic acid + ATP + Coenzyme A => 3 Hydroxyphenylnonanoyl CoA + AMP + Diphosphate in the cytosol. R 3 Hydroxyacid Acyl CoA Synthetase  Phenyl C90, encoded by k141_85_106.
- 3 Oxo 6 acetylthiohexanoyl CoA + H+ + Nicotinamide adenine dinucleotide phosphate - reduced <=> 3 Hydroxy 6 acetylthiohexanoyl CoA + Nicotinamide adenine dinucleotide phosphate in the cytosol. R  Hydroxyacyl CoANADP oxidoreductase, encoded by k141_21_15.
- 3 Hydroxy 6 acetylthiohexanoyl CoA <=> 6 acetylthiohex 2 enoyl CoA + H2O in the cytosol. 3 hydroxyacyl Coa dehydratase   3R  3 hydroxy 6 acetylthiohexanoyl CoA, encoded by k141_61_204.
- 3 Hydroxy 6 acetylthiohexanoyl CoA + H2O => 3 Hydroxy 6acetylthiohexanoic acid + Coenzyme A + H+ in the cytosol. R hydroxy acetylthio acyl CoA thioesterase  Acetylthio C60, no gene assigned.
- 3 Hydroxy 6acetylthiohexanoic acid + ATP + Coenzyme A => 3 Hydroxy 6 acetylthiohexanoyl CoA + AMP + Diphosphate in the cytosol. R 3 Hydroxyacid Acyl CoA Synthetase  Acetylthio C60, encoded by k141_85_106.
- 3 Hydroxy 4Z decenic acid + ATP + Coenzyme A => 3 Hydroxy 4Z decenoyl CoA + AMP + Diphosphate in the cytosol. R 3 Hydroxyacid Acyl CoA Synthetase  C101, encoded by k141_85_106.
- 3 Hydroxy 4Z decenoyl CoA <=> 2 trans 4 cis decadienoyl CoA + H2O in the cytosol. 3 hydroxyacyl Coa dehydratase   R  3 hydroxy  4Z  decenyl CoA, encoded by k141_61_204.
- 3 Hydroxy 4Z decenoyl CoA + H2O => 3 Hydroxy 4Z decenic acid + Coenzyme A + H+ in the cytosol. R hydroxy phenyl acyl CoA thioesterase  C101, no gene assigned.
- 3 Hydroxyhexadecanoic acid + ATP + Coenzyme A => 3 Hydroxyhexadecanoyl CoA + AMP + Diphosphate in the cytosol. R 3 Hydroxyacid Acyl CoA Synthetase  C160, encoded by k141_85_106.
- 3 Hydroxyhexadecanoyl CoA <=> H2O + Trans-Hexadec-2-enoyl-CoA in the cytosol. 3 hydroxyacyl Coa dehydratase   3R  3 hydroxyhexadecanoyl CoA, encoded by k141_61_204.
- 3 Hydroxyhexadecanoyl CoA + H2O => 3 Hydroxyhexadecanoic acid + Coenzyme A + H+ in the cytosol. R hydroxy acyl CoA thioesterase  C160, no gene assigned.
- 3 Hydroxypentanoic acid + ATP + Coenzyme A => 3 Hydroxpypentoyl CoA + AMP + Diphosphate in the cytosol. R 3 Hydroxyacid Acyl CoA Synthetase  C50, encoded by k141_85_106.
- 3 Hydroxpypentoyl CoA <=> H2O + Pent-2-enoyl-CoA in the cytosol. 3 hydroxyacyl Coa dehydratase   3R  3 hydroxypentanoyl CoA, encoded by k141_61_204.
- 3 Hydroxpypentoyl CoA + H2O => 3 Hydroxypentanoic acid + Coenzyme A + H+ in the cytosol. R hydroxy acyl CoA thioesterase  C50, no gene assigned.
- 3 Hydroxy 4 acetylthiobutanoic acid + ATP + Coenzyme A => 3 Hydroxy 4 acetylthiobutanyl CoA + AMP + Diphosphate in the cytosol. R 3 Hydroxyacid Acyl CoA Synthetase  Acetylthio C40, encoded by k141_85_106.
- 3 Hydroxy 4 acetylthiobutanyl CoA <=> 4 acetylthiobut 2 enoyl CoA + H2O in the cytosol. 3 hydroxyacyl Coa dehydratase   3R  3 hydroxy 4 acetylthiobutanoyl CoA, encoded by k141_61_204.
- 3 Hydroxy 4 acetylthiobutanyl CoA + H2O => 3 Hydroxy 4 acetylthiobutanoic acid + Coenzyme A + H+ in the cytosol. R hydroxy acetylthio acyl CoA thioesterase  Acetylthio C40, no gene assigned.

Genes: k141_85_106, k141_61_204, k141_21_15